One subsystem of AGORA2 Staphylococcus epidermidis SK135, a genome-scale metabolic model of Staphylococcus epidermidis SK135, version 2.01: 11 reactions and 12 genes.

1. ATP:2-deoxy-5-hydroxymethylcytidine-5-diphosphate phosphotransferase
   2-Deoxy-5-hydroxymethylcytidine-5-diphosphate + ATP <=> 2-Deoxy-5-hydroxymethylcytidine-5-triphosphate + ADP  (cytosol)
   Genes: ndk

2. Cytidine Deaminase, EC 3.5.4.5
   Cytidine + H2O + H+ => Ammonium + Uridine  (cytosol)
   Genes: (HMPREF0797_RS04225 or cdd) or HMPREF0797_RS01430

3. dCTP aminohydrolase (dUMP-forming)
   dCTP + 2 H2O => dUMP + Ammonium + Diphosphate  (cytosol)
   Genes: cdd or HMPREF0797_RS04225

4. Deoxycytidine Deaminase, EC 3.5.4.5
   Deoxycytidine + H2O + H+ => Deoxyuridine + Ammonium  (cytosol)
   Genes: (cdd or HMPREF0797_RS04225) or HMPREF0797_RS01430

5. Dihydropyrimidinase (5, 6-Dihydrouracil), EC 3.5.2.2
   5,6-dihydrouracil + H2O => N-carbamoyl-beta-alaninate + H+  (cytosol)
   Genes: HMPREF0797_RS08900 or HMPREF0797_RS08355

6. DUTP Diphosphatase, EC 3.6.1.-, 3.6.1.23, 3.6.1.9
   dUTP + H2O => dUMP + H+ + Diphosphate  (cytosol)
   Genes: EQW00_RS10365 or HMPREF0797_RS09750

7. 5, 6-Dihydrouracil:NAD+ Oxidoreductase, EC 1.3.1.1
   5,6-dihydrouracil + NAD+ => H+ + NADH + uracil  (cytosol)
   Genes: HMPREF0797_RS03305 or EQW00_RS07430

8. 5, 6-Dihydrothymine:NAD+ Oxidoreductase, EC 1.3.1.1
   H+ + NADH + Thymine => 5,6-dihydrothymine + NAD+  (cytosol)
   Genes: HMPREF0797_RS03305 or EQW00_RS07430

9. Dihydropyrimidinase (Dihydrothymine), EC 3.5.2.2
   5,6-dihydrothymine + H2O => 3-Ureidoisobutyrate + H+  (cytosol)
   Genes: HMPREF0797_RS08900 or HMPREF0797_RS08355

10. ATP:Deoxycitidine 5-Phosphotransferase, EC 2.7.1.74
   ATP + Deoxycytidine => ADP + dCMP + H+  (cytosol)
   Genes: WP_002438709.1

11. dCMP deaminase irreversible
   dCMP + H2O + H+ => dUMP + Ammonium  (cytosol)
   Genes: HMPREF0797_RS04335

Genes: ndk, HMPREF0797_RS04225, cdd, HMPREF0797_RS01430, HMPREF0797_RS04335, HMPREF0797_RS08900, HMPREF0797_RS08355, EQW00_RS10365, HMPREF0797_RS09750, HMPREF0797_RS03305, EQW00_RS07430, WP_002438709.1

Subsystem: Pyrimidine catabolism